One subsystem of AGORA 1.03 Propionibacterium acidipropionici ATCC 4875, a genome-scale metabolic model of Propionibacterium acidipropionici ATCC 4875: 11 reactions and 11 genes.

1. adenylsuccinate lyase, EC 4.3.2.2
   N6-(1,2-Dicarboxyethyl)-AMP <=> AMP + Fumarate  (cytosol)
   Genes: 1171373.8.peg.2683

2. adenylosuccinate lyase, EC 4.3.2.2
   (S)-2-[5-Amino-1-(5-phospho-D-ribosyl)imidazole-4-carboxamido]succinate <=> 5-Amino-1-(5-Phospho-D-ribosyl)imidazole-4-carboxamide + Fumarate  (cytosol)
   Genes: 1171373.8.peg.2683

3. Phosphoribosylaminoimidazolecarboxamide Formyltransferase, EC 2.1.2.3
   10-Formyltetrahydrofolate + 5-Amino-1-(5-Phospho-D-ribosyl)imidazole-4-carboxamide <=> 5-Formamido-1-(5-phospho-D-ribosyl)imidazole-4-carboxamide + 5,6,7,8-Tetrahydrofolate  (cytosol)
   Genes: 1171373.8.peg.2426

4. IMP Cyclohydrolase, EC 2.1.2.3, 3.5.4.10
   Water + IMP <=> 5-Formamido-1-(5-phospho-D-ribosyl)imidazole-4-carboxamide  (cytosol)
   Genes: 1171373.8.peg.2426

5. Glutamine Phosphoribosyldiphosphate Amidotransferase, EC 2.4.2.14
   L-glutamine + Water + 5-Phospho-alpha-D-ribose 1-diphosphate => L-glutamate(1-) + Diphosphate + 5-Phospho-beta-D-ribosylamine  (cytosol)
   Genes: 1171373.8.peg.2664

6. phosphoribosylglycinamide synthetase
   ATP + Glycine + 5-Phospho-beta-D-ribosylamine => ADP + N1-(5-Phospho-D-ribosyl)glycinamide + proton + hydrogenphosphate  (cytosol)
   Genes: 1171373.8.peg.2684

7. phosphoribosylglycinamide formyltransferase, irreversible
   10-Formyltetrahydrofolate + N1-(5-Phospho-D-ribosyl)glycinamide => N2-Formyl-N1-(5-phospho-D-ribosyl)glycinamide + proton + 5,6,7,8-Tetrahydrofolate  (cytosol)
   Genes: 1171373.8.peg.2427

8. Phosphoribosylformylglycinamidine Synthase, EC 6.3.5.3
   ATP + N2-Formyl-N1-(5-phospho-D-ribosyl)glycinamide + L-glutamine + Water => ADP + 2-(Formamido)-N1-(5-phospho-D-ribosyl)acetamidine + L-glutamate(1-) + proton + hydrogenphosphate  (cytosol)
   Genes: 1171373.8.peg.2671 or 1171373.8.peg.2678 or 1171373.8.peg.2679

9. phosphoribosylaminoimidazole synthase, EC 6.3.3.1
   ATP + 2-(Formamido)-N1-(5-phospho-D-ribosyl)acetamidine => ADP + 5-amino-1-(5-phospho-D-ribosyl)imidazole + 2 proton + hydrogenphosphate  (cytosol)
   Genes: 1171373.8.peg.2663

10. Phosphoribosylaminoimidazole carboxylase
   5-amino-1-(5-phospho-D-ribosyl)imidazole + ATP + Bicarbonate => 5-amino-1-(5-phospho-D-ribosyl)imidazole-4-carboxylate + ADP + proton + hydrogenphosphate  (cytosol)
   Genes: 1171373.8.peg.2379 or 1171373.8.peg.2380

11. phosphoribosylaminoimidazolesuccinocarboxamide synthase, EC 6.3.2.6
   5-amino-1-(5-phospho-D-ribosyl)imidazole-4-carboxylate + L-aspartate(1-) + ATP => (S)-2-[5-Amino-1-(5-phospho-D-ribosyl)imidazole-4-carboxamido]succinate + ADP + proton + hydrogenphosphate  (cytosol)
   Genes: 1171373.8.peg.2679

Subsystem: Purine synthesis